Pathway: Biosynthesis of nucleotide sugars - Trichogramma pretiosum
KEGG pathway tpre01250
Organism: Trichogramma pretiosum (Eukaryotes > Animals > Insects > Hymenoptera)
Derived from the reference map by orthology, which does not show that the pathway is active here.
Class: Pathway map

UDP-GlcNAc biosynthesis, eukaryotes, Fru-6P => UDP-GlcNAc (module M00892, complete in this genome):
(1) D-Fructose 6-phosphate => D-Glucosamine 6-phosphate. L-Glutamine + D-Fructose 6-phosphate <=> L-Glutamate + D-Glucosamine 6-phosphate (R00768, EC 2.6.1.16). Catalysed by glutamine---fructose-6-phosphate transaminase (isomerizing): 106648515.
(2) D-Glucosamine 6-phosphate => N-Acetyl-D-glucosamine 6-phosphate. Acetyl-CoA + D-Glucosamine 6-phosphate <=> CoA + N-Acetyl-D-glucosamine 6-phosphate (R02058, EC 2.3.1.4). Catalysed by glucosamine-phosphate N-acetyltransferase: Gnpnat (106654830).
(3) N-Acetyl-D-glucosamine 6-phosphate <=> N-Acetyl-alpha-D-glucosamine 1-phosphate (R08193, EC 5.4.2.3). Catalysed by phosphoacetylglucosamine mutase: nst (106651905).
(4) N-Acetyl-alpha-D-glucosamine 1-phosphate => UDP-N-acetyl-alpha-D-glucosamine. UTP + N-Acetyl-alpha-D-glucosamine 1-phosphate <=> Diphosphate + UDP-N-acetyl-alpha-D-glucosamine (R00416, EC 2.7.7.23). Catalysed by UDP-N-acetylglucosamine/UDP-N-acetylgalactosamine diphosphorylase: mmy (106653134).

UDP-Glc biosynthesis, Glc => UDP-Glc (module M00549, complete in this genome):
(1) alpha-D-Glucose => alpha-D-Glucose 6-phosphate. ATP + alpha-D-Glucose <=> ADP + alpha-D-Glucose 6-phosphate (R01786, EC 2.7.1.1). Catalysed by hexokinase: Hex-A (106648956).
(2) alpha-D-Glucose 6-phosphate => D-Glucose 1-phosphate. D-Glucose 1-phosphate <=> alpha-D-Glucose 6-phosphate (R00959, EC 5.4.2.2). Catalysed by phosphoglucomutase: Pgm1 (106658747); phosphoglucomutase / phosphopentomutase: Pgm2a (106660371).
(3) D-Glucose 1-phosphate => UDP-glucose. UTP + D-Glucose 1-phosphate <=> Diphosphate + UDP-glucose (R00289, EC 2.7.7.9). Catalysed by UTP--glucose-1-phosphate uridylyltransferase: UGP (106654440).

GDP-Man biosynthesis, Man => GDP-Man (module M01015, complete in this genome):
(1) D-Mannose => D-Mannose 6-phosphate. ATP + D-Mannose <=> ADP + D-Mannose 6-phosphate (R01326, EC 2.7.1.1). Catalysed by hexokinase: Hex-A.
(2) D-Mannose 6-phosphate <=> D-Mannose 1-phosphate (R01818, EC 5.4.2.8). Catalysed by phosphomannomutase: Pmm2 (106657702).
(3) D-Mannose 1-phosphate => GDP-mannose. GTP + D-Mannose 1-phosphate <=> Diphosphate + GDP-mannose (R00885, EC 2.7.7.13). Catalysed by mannose-1-phosphate guanylyltransferase: Gmppb (106651867), Gmppa (106654620).

UDP-Gal biosynthesis, Gal => UDP-Gal (module M00554, complete in this genome):
(1) alpha-D-Galactose => alpha-D-Galactose 1-phosphate. ATP + alpha-D-Galactose <=> ADP + alpha-D-Galactose 1-phosphate (R01092, EC 2.7.1.6). Catalysed by galactokinase: 106659932.
(2) alpha-D-Galactose 1-phosphate => UDP-alpha-D-galactose. UDP-glucose + alpha-D-Galactose 1-phosphate <=> D-Glucose 1-phosphate + UDP-alpha-D-galactose (R00955, EC 2.7.7.12). Catalysed by UDPglucose--hexose-1-phosphate uridylyltransferase: Galt (106650501).

GDP-L-Fuc biosynthesis, GDP-Man => GDP-L-Fuc (module M01016, complete in this genome):
(1) GDP-mannose => GDP-4-dehydro-6-deoxy-D-mannose. GDP-mannose <=> GDP-4-dehydro-6-deoxy-D-mannose + H2O (R00888, EC 4.2.1.47). Catalysed by GDPmannose 4,6-dehydratase: Gmd (106658423).
(2) GDP-4-dehydro-6-deoxy-D-mannose => GDP-L-fucose. GDP-L-fucose + NADP+ <=> GDP-4-dehydro-6-deoxy-D-mannose + NADPH + H+ (R05692, EC 1.1.1.271). Catalysed by GDP-L-fucose synthase: Gmer (106652361).

UDP-Xyl/L-Ara biosynthesis, UDP-Glc => UDP-Xyl => UDP-L-Ala (module M00997, partly present):
(1) UDP-glucose => UDP-glucuronate. UDP-glucose + H2O + 2 NAD+ <=> UDP-glucuronate + 2 NADH + 2 H+ (R00286, EC 1.1.1.22). Catalysed by UDPglucose 6-dehydrogenase: sgl (106648511).
(2) UDP-glucuronate => UDP-D-xylose. UDP-glucuronate <=> UDP-D-xylose + CO2 (R01384, EC 4.1.1.35). Catalysed by UDP-glucuronate decarboxylase: Uxs (111694331).
(3) UDP-D-xylose <=> UDP-L-arabinose. Reaction R01473. No gene is listed for this step.

Further reactions:
* N-Acetylneuraminate 9-phosphate => N-Acetylneuraminate. N-Acetylneuraminate 9-phosphate + H2O <=> N-Acetylneuraminate + Orthophosphate (R01805, EC 3.1.3.29). Catalysed by N-acylneuraminate-9-phosphatase: 106652293.
* D-Fructose 6-phosphate <=> D-Mannose 6-phosphate. D-Mannose 6-phosphate <=> D-Fructose 6-phosphate (R00772, EC 5.3.1.8). Catalysed by mannose-6-phosphate isomerase: Mpi (106656530).
* N-Acetyl-alpha-D-galactosamine 1-phosphate => UDP-N-acetyl-D-galactosamine. UTP + N-Acetyl-alpha-D-galactosamine 1-phosphate <=> Diphosphate + UDP-N-acetyl-D-galactosamine (R10183, EC 2.7.7.83). Catalysed by UDP-N-acetylglucosamine/UDP-N-acetylgalactosamine diphosphorylase: mmy.
* myo-Inositol => D-Glucuronate. myo-Inositol + Oxygen <=> D-Glucuronate + H2O (R01184, EC 1.13.99.1). Catalysed by inositol oxygenase: Miox (106659805).
* N-Acetyl-D-glucosamine => N-Acetyl-D-glucosamine 6-phosphate. ATP + N-Acetyl-D-glucosamine <=> ADP + N-Acetyl-D-glucosamine 6-phosphate (R01201, EC 2.7.1.59). Catalysed by N-acetylglucosamine kinase: Nagk (106648022).
* UDP-glucose <=> UDP-alpha-D-galactose (R00291, EC 5.1.3.2). Catalysed by UDP-glucose 4-epimerase: 106648655, Gale (106652240).
* alpha-D-Glucose 6-phosphate <=> D-Fructose 6-phosphate (R13199, EC 5.3.1.9). Catalysed by glucose-6-phosphate isomerase: Pgi (106652252).
* D-Fructose => D-Fructose 6-phosphate. ATP + D-Fructose <=> ADP + D-Fructose 6-phosphate (R00760, EC 2.7.1.1). Catalysed by hexokinase: Hex-A.
* D-Glucosamine => D-Glucosamine 6-phosphate. ATP + D-Glucosamine <=> ADP + D-Glucosamine 6-phosphate (R01961, EC 2.7.1.1). Catalysed by hexokinase: Hex-A.
* N-Acetyl-D-galactosamine => N-Acetyl-alpha-D-galactosamine 1-phosphate. N-Acetyl-D-galactosamine + ATP <=> N-Acetyl-alpha-D-galactosamine 1-phosphate + ADP (R08967, EC 2.7.1.157). Catalysed by N-acetylgalactosamine kinase: Galk (106649597).

Modules complete in this genome:
* UDP-Glc biosynthesis, Glc => UDP-Glc (M00549)
* UDP-Gal biosynthesis, Gal => UDP-Gal (M00554)
* UDP-GlcNAc biosynthesis, eukaryotes, Fru-6P => UDP-GlcNAc (M00892)
* GDP-L-Fuc biosynthesis, GDP-Man => GDP-L-Fuc (M01016)
* UDP-GlcNAc biosynthesis, GlcNAc => UDP-GlcNAc (M01003)
* GDP-Man biosynthesis, Man => GDP-Man (M01015)
* GDP-Man biosynthesis, Fru-6P => GDP-Man (M01000)
